AGORA2 Streptococcus pneumoniae GA44386: Pentose phosphate pathway
Organism: Streptococcus pneumoniae GA44386
18 reactions and 18 genes.

1. 2-dehydro-3-deoxy-D-gluconate-6-phosphate (EDA_R), EC 4.1.2.14
   2-Dehydro-3-deoxy-D-gluconate 6-phosphate <=> Glyceraldehyde 3-phosphate + Pyruvate  (cytosol)
   Genes: 760824.3.325_1.peg
   MetaNetX MNXR55318

2. 2-Deoxy-D-ribose-5-phosphate acetaldehyde-lyase (DRPAr), EC 4.1.2.4
   2-deoxy-D-ribose 5-phosphate(2-) <=> Acetaldehyde + Glyceraldehyde 3-phosphate  (cytosol)
   Genes: CN34_RS08085
   MetaNetX MNXR50871

3. Transketolase (TKT1), EC 2.2.1.1
   alpha-D-Ribose 5-phosphate + D-xylulose 5-phosphate(2-) <=> Glyceraldehyde 3-phosphate + Sedoheptulose 7-phosphate  (cytosol)
   Genes: 760824.3.1598_42.peg or 760824.3.2007_42.peg or 760824.3.2115_43.peg or 760824.3.2116_44.peg
   MetaNetX MNXR104868

4. Transketolase (TKT2), EC 2.2.1.1
   D-Erythrose 4-phosphate + D-xylulose 5-phosphate(2-) <=> D-Fructose 6-phosphate + Glyceraldehyde 3-phosphate  (cytosol)
   Genes: 760824.3.1598_42.peg or 760824.3.2007_42.peg or 760824.3.2115_43.peg or 760824.3.2116_44.peg
   KEGG R01830; MetaNetX MNXR104869

5. ATPSedoheptulose 7-phosphate 1-phosphotransferase (PFK_3), EC 2.7.1.11
   ATP + Sedoheptulose 7-phosphate => ADP + H+ + Sedoheptulose 1,7-bisphosphate  (cytosol)
   Genes: CN34_RS08510
   MetaNetX MNXR4174

6. Sedoheptulose 1,7-bisphosphate D-glyceraldehyde-3-phosphate-lyase (FBA3), EC 4.1.2.13
   Sedoheptulose 1,7-bisphosphate <=> Dihydroxyacetone phosphate + D-Erythrose 4-phosphate  (cytosol)
   Genes: CN34_RS06295
   MetaNetX MNXR2186

7. beta-D-Glucose-6-phosphateNADP+ 1-oxoreductase (G6PBDH), EC 1.1.1.49
   beta-D-glucose 6-phosphate + NADP+ <=> 6-phospho-D-glucono-1,5-lactone + H+ + NADPH  (cytosol)
   Genes: 760824.3.876_46.peg
   MetaNetX MNXR2456

8. 6-Phosphogluconolactonase (PGL), EC 3.1.1.31
   6-phospho-D-glucono-1,5-lactone + H2O => 6-Phospho-D-gluconate + H+  (cytosol)
   Genes: 760824.3.1486_32.peg
   Rhea 12559; KEGG R02035; MetaNetX MNXR102539

9. Phosphogluconate Dehydrogenase (GND), EC 1.1.1.351, 1.1.1.44
   6-Phospho-D-gluconate + NADP+ => CO2 + NADPH + D-ribulose 5-phosphate(2-)  (cytosol)
   Genes: 760824.3.380_18.peg
   Rhea 10119; KEGG R01528; MetaNetX MNXR100389

10. Ribulose 5-Phosphate 3-Epimerase (RPE), EC 5.1.3.1
   D-ribulose 5-phosphate(2-) <=> D-xylulose 5-phosphate(2-)  (cytosol)
   Genes: CN34_RS12980 or CN34_RS11105
   KEGG R01529; MetaNetX MNXR104083

11. Ribose-5-Phosphate Isomerase (RPI), EC 5.3.1.6
   alpha-D-Ribose 5-phosphate <=> D-ribulose 5-phosphate(2-)  (cytosol)
   Genes: 760824.3.954_39.peg
   MetaNetX MNXR104084

12. glucose 6-phosphate dehydrogenase (G6PDH2)
   D-Glucose 6-phosphate + NADP+ => 6-phospho-D-glucono-1,5-lactone + H+ + NADPH  (cytosol)
   Genes: 760824.3.876_46.peg

13. Phosphopentomutase (PPM), EC 5.4.2.-, 5.4.2.2, 5.4.2.7
   alpha-D-Ribose 1-phosphate <=> alpha-D-Ribose 5-phosphate  (cytosol)
   Genes: CN34_RS08020
   MetaNetX MNXR103115

14. Phosphoribosylpyrophosphate Synthetase (PRPPS), EC 2.7.6.1
   ATP + alpha-D-Ribose 5-phosphate <=> AMP + H+ + 5-Phospho-alpha-D-ribose 1-diphosphate  (cytosol)
   Genes: CN34_RS09530 or CN34_RS03605
   MetaNetX MNXR103215

15. L-ribulokinase (L-ribulose) (RBK_L1), EC 2.7.1.16
   ATP + L-Ribulose => ADP + H+ + L-Ribulose 5-phosphate  (cytosol)
   MetaNetX MNXR5448

16. Xylitol Dehydrogenase (D-Xyulose-Forming) (XYLTD_Dr), EC 1.1.1.9
   NAD+ + xylitol <=> H+ + NADH + D-xylulose  (cytosol)
   Genes: CN34_RS07770
   MetaNetX MNXR84426

17. Xylulokinase (XYLK), EC 2.7.1.17
   ATP + D-xylulose => ADP + H+ + D-xylulose 5-phosphate(2-)  (cytosol)
   KEGG R01639; MetaNetX MNXR105255

18. 2-Deoxy-D-Ribose 1-Phosphate 1, 5-Phosphomutase Ec:5.4.2.7 (r0570)
   2-Deoxy-D-ribose 1-phosphate <=> 2-deoxy-D-ribose 5-phosphate(2-)  (cytosol)
   Genes: CN34_RS08020
   MetaNetX MNXR4396